A KEGG organism pathway
Organism: Thermoplasma volcanium (Prokaryotes > Archaea > Thermoplasmatota > Thermoplasma) (part 1 of 2)
Genes are placed on KEGG's reference pathway by orthology. The organism may not use every step.

[Reaction sequence 1 (genes listed for only part of it)]
1) Acetyl-CoA <=> Acetoacetyl-CoA. 2 Acetyl-CoA <=> CoA + Acetoacetyl-CoA (R00238, EC 2.3.1.16, 2.3.1.9). Catalysed by acetyl-CoA C-acetyltransferase: TVG0067506, TVG0142182, TVG0643747, TVG1323003; acetyl-CoA acyltransferase: TVG1370641.
2) Acetoacetyl-CoA + Acetyl-CoA <=> (S)-3-Hydroxy-3-methylglutaryl-CoA. (S)-3-Hydroxy-3-methylglutaryl-CoA + CoA <=> Acetyl-CoA + H2O + Acetoacetyl-CoA (R01978, EC 2.3.3.10). Catalysed by hydroxymethylglutaryl-CoA synthase: TVG0141026.
3) (S)-3-Hydroxy-3-methylglutaryl-CoA <=> (R)-Mevalonate. (R)-Mevalonate + CoA + 2 NAD+ <=> (S)-3-Hydroxy-3-methylglutaryl-CoA + 2 NADH + 2 H+ (R02081, EC 1.1.1.88). Catalysed by hydroxymethylglutaryl-CoA reductase: TVG1221182.
4) (R)-Mevalonate <=> (R)-5-Phosphomevalonate. Reaction R02245. No gene is listed for this step.
5) (R)-5-Phosphomevalonate <=> trans-Anhydromevalonate 5-phosphate. Reaction R12894. No gene is listed for this step.
6) trans-Anhydromevalonate 5-phosphate <=> Isopentenyl phosphate. trans-Anhydromevalonate 5-phosphate <=> Isopentenyl phosphate + CO2 (R12895, EC 4.1.1.126). Catalysed by flavin prenyltransferase: TVG0450298.
7) From the product of step 3: (R)-Mevalonate <=> (R)-Mevalonate 3-phosphate. (R)-Mevalonate + ATP <=> (R)-Mevalonate 3-phosphate + ADP (R10779, EC 2.7.1.185). Catalysed by mevalonate-3-kinase: TVG0327166.
8) (R)-Mevalonate 3-phosphate <=> (R)-Mevalonate 3,5-bisphosphate. (R)-Mevalonate 3-phosphate + ATP <=> (R)-Mevalonate 3,5-bisphosphate + ADP (R10780, EC 2.7.1.186). Catalysed by mevalonate-3-phosphate-5-kinase: TVG0885910.
9) (R)-Mevalonate 3,5-bisphosphate <=> Isopentenyl phosphate. (R)-Mevalonate 3,5-bisphosphate <=> Isopentenyl phosphate + CO2 + Orthophosphate (R10781, EC 4.1.1.110). Catalysed by bisphosphomevalonate decarboxylase: TVG0411662.
10) Isopentenyl phosphate <=> Isopentenyl diphosphate. ATP + Isopentenyl phosphate <=> ADP + Isopentenyl diphosphate (R10093, EC 2.7.4.26). Catalysed by isopentenyl phosphate kinase: TVG0187430.
11) Isopentenyl diphosphate <=> Dimethylallyl diphosphate (R01123, EC 5.3.3.2). Catalysed by isopentenyl-diphosphate Delta-isomerase: TVG0186390.

[Reaction sequence 2]
1) Chorismate <=> Anthranilate. Chorismate + Ammonia <=> Anthranilate + Pyruvate + H2O (R00985, EC 4.1.3.27). Catalysed by anthranilate synthase component I: TVG1079200; anthranilate synthase component II: TVG1078652. Alternatively: Chorismate + L-Glutamine <=> Anthranilate + Pyruvate + L-Glutamate (R00986, EC 4.1.3.27). Catalysed by anthranilate synthase component I: TVG1079200; anthranilate synthase component II: TVG1078652.
2) Anthranilate <=> N-(5-Phospho-D-ribosyl)anthranilate. N-(5-Phospho-D-ribosyl)anthranilate + Diphosphate <=> Anthranilate + 5-Phospho-alpha-D-ribose 1-diphosphate (R01073, EC 2.4.2.18). Catalysed by anthranilate phosphoribosyltransferase: TVG1080804.
3) N-(5-Phospho-D-ribosyl)anthranilate <=> 1-(2-Carboxyphenylamino)-1-deoxy-D-ribulose 5-phosphate (R03509, EC 5.3.1.24). Catalysed by phosphoribosylanthranilate isomerase: TVG1080245.
4) 1-(2-Carboxyphenylamino)-1-deoxy-D-ribulose 5-phosphate <=> Indoleglycerol phosphate. 1-(2-Carboxyphenylamino)-1-deoxy-D-ribulose 5-phosphate <=> Indoleglycerol phosphate + CO2 + H2O (R03508, EC 4.1.1.48). Catalysed by indole-3-glycerol phosphate synthase: TVG1077942.
5) Indoleglycerol phosphate <=> L-Tryptophan. L-Serine + Indoleglycerol phosphate <=> L-Tryptophan + D-Glyceraldehyde 3-phosphate + H2O (R02722, EC 4.2.1.20). Catalysed by tryptophan synthase alpha chain: TVG1081798; tryptophan synthase beta chain: TVG0983765.

[Reaction sequence 3]
1) D-Glucose 1-phosphate <=> dTDP-glucose. dTTP + D-Glucose 1-phosphate <=> Diphosphate + dTDP-glucose (R02328, EC 2.7.7.24). Catalysed by glucose-1-phosphate thymidylyltransferase: TVG0948272.
2) dTDP-glucose <=> dTDP-4-oxo-6-deoxy-D-glucose. dTDP-glucose <=> dTDP-4-oxo-6-deoxy-D-glucose + H2O (R06513, EC 4.2.1.46). Catalysed by dTDP-glucose 4,6-dehydratase: TVG0950610.
3) dTDP-4-oxo-6-deoxy-D-glucose <=> dTDP-4-dehydro-beta-L-rhamnose (R06514, EC 5.1.3.13). Catalysed by dTDP-4-dehydrorhamnose 3,5-epimerase: TVG0949657.
4) dTDP-4-dehydro-beta-L-rhamnose <=> dTDP-L-rhamnose. dTDP-L-rhamnose + NADP+ <=> dTDP-4-dehydro-beta-L-rhamnose + NADPH + H+ (R02777, EC 1.1.1.133). Catalysed by dTDP-4-dehydrorhamnose reductase: TVG0949121.

[Reaction sequence 4]
1) Dimethylallyl diphosphate + Isopentenyl diphosphate <=> Geranyl diphosphate. Dimethylallyl diphosphate + Isopentenyl diphosphate <=> Diphosphate + Geranyl diphosphate (R01658, EC 2.5.1.1). Catalysed by geranylgeranyl diphosphate synthase, type I: TVG0276764.
2) Geranyl diphosphate + Isopentenyl diphosphate <=> trans,trans-Farnesyl diphosphate. Geranyl diphosphate + Isopentenyl diphosphate <=> Diphosphate + trans,trans-Farnesyl diphosphate (R02003, EC 2.5.1.10). Catalysed by geranylgeranyl diphosphate synthase, type I: TVG0276764.
3) trans,trans-Farnesyl diphosphate + Isopentenyl diphosphate <=> Geranylgeranyl diphosphate. trans,trans-Farnesyl diphosphate + Isopentenyl diphosphate <=> Diphosphate + Geranylgeranyl diphosphate (R02061, EC 2.5.1.29). Catalysed by geranylgeranyl diphosphate synthase, type I: TVG0276764.

[Reaction sequence 5 (genes listed for only part of it)]
1) L-Glutamate <=> L-Glutamyl-tRNA(Glu). tRNA(Glu) + L-Glutamate + ATP <=> L-Glutamyl-tRNA(Glu) + Diphosphate + AMP (R05578, EC 6.1.1.17). Catalysed by glutamyl-tRNA synthetase: TVG1143889.
2) L-Glutamyl-tRNA(Glu) <=> (S)-4-Amino-5-oxopentanoate. L-Glutamyl-tRNA(Glu) + NADPH + H+ <=> (S)-4-Amino-5-oxopentanoate + tRNA(Glu) + NADP+ (R04109, EC 1.2.1.70). Catalysed by glutamyl-tRNA reductase: TVG0579613.
3) (S)-4-Amino-5-oxopentanoate <=> 5-Aminolevulinate. 5-Aminolevulinate <=> (S)-4-Amino-5-oxopentanoate (R02272, EC 5.4.3.8). Catalysed by glutamate-1-semialdehyde 2,1-aminomutase: TVG0626624.
4) 5-Aminolevulinate <=> Porphobilinogen. 2 5-Aminolevulinate <=> Porphobilinogen + 2 H2O (R00036, EC 4.2.1.24). Catalysed by porphobilinogen synthase: TVG1155064.
5) Porphobilinogen <=> Hydroxymethylbilane. 4 Porphobilinogen + H2O <=> Hydroxymethylbilane + 4 Ammonia (R00084, EC 2.5.1.61). Catalysed by hydroxymethylbilane synthase: TVG0625731.
6) Hydroxymethylbilane <=> Uroporphyrinogen III. Hydroxymethylbilane <=> Uroporphyrinogen III + H2O (R03165, EC 4.2.1.75). Catalysed by uroporphyrinogen-III synthase: TVG0625033.
7) Uroporphyrinogen III <=> Coproporphyrinogen III. Uroporphyrinogen III <=> Coproporphyrinogen III + 4 CO2 (R03197, EC 4.1.1.37). Catalysed by uroporphyrinogen decarboxylase: TVG1357015.
8) Coproporphyrinogen III <=> Protoporphyrinogen IX. Reaction R03220 or R06895. No gene is listed for this step.
9) Protoporphyrinogen IX => Protoporphyrin. Reaction R03222 or R09489 or R12605. No gene is listed for this step.
10) Protoporphyrin <=> Heme. Protoporphyrin + Fe2+ <=> Heme + 2 H+ (R00310, EC 4.98.1.1). Catalysed by protoporphyrin/coproporphyrin ferrochelatase: TVG1357926.

[Reaction sequence 6 (genes listed for only part of it)]
1) L-Glutamyl-tRNA(Glu) <=> (S)-4-Amino-5-oxopentanoate. Reaction R04109 (TVG0579613), as in step 2 of reaction sequence 5.
2) (S)-4-Amino-5-oxopentanoate <=> 5-Aminolevulinate. Reaction R02272 (TVG0626624), as in step 3 of reaction sequence 5.
3) 5-Aminolevulinate <=> Porphobilinogen. Reaction R00036 (TVG1155064), as in step 4 of reaction sequence 5.
4) Porphobilinogen <=> Hydroxymethylbilane. Reaction R00084 (TVG0625731), as in step 5 of reaction sequence 5.
5) Hydroxymethylbilane <=> Uroporphyrinogen III. Reaction R03165 (TVG0625033), as in step 6 of reaction sequence 5.
6) Uroporphyrinogen III <=> Precorrin 2. 2 S-Adenosyl-L-methionine + Uroporphyrinogen III <=> 2 S-Adenosyl-L-homocysteine + Precorrin 2 (R03194, EC 2.1.1.107). Catalysed by uroporphyrin-III C-methyltransferase: TVG0975318.
7) Precorrin 2 <=> Sirohydrochlorin. Precorrin 2 + NAD+ <=> Sirohydrochlorin + NADH + H+ (R03947, EC 1.3.1.76). Catalysed by precorrin-2 dehydrogenase: TVG0976073.
8) Sirohydrochlorin <=> Siroheme. Reaction R02864. No gene is listed for this step.

[Reaction sequence 7 (genes listed for only part of it)]
1) Phosphoenolpyruvate + D-Erythrose 4-phosphate <=> 2-Dehydro-3-deoxy-D-arabino-heptonate 7-phosphate. Phosphoenolpyruvate + D-Erythrose 4-phosphate + H2O <=> 2-Dehydro-3-deoxy-D-arabino-heptonate 7-phosphate + Orthophosphate (R01826, EC 2.5.1.54). Catalysed by 3-deoxy-7-phosphoheptulonate synthase: TVG1422507.
2) 2-Dehydro-3-deoxy-D-arabino-heptonate 7-phosphate <=> 3-Dehydroquinate. 2-Dehydro-3-deoxy-D-arabino-heptonate 7-phosphate <=> 3-Dehydroquinate + Orthophosphate (R03083, EC 4.2.3.4). Catalysed by 3-dehydroquinate synthase: TVG1384310.
3) 3-Dehydroquinate <=> 3-Dehydroshikimate. 3-Dehydroquinate <=> 3-Dehydroshikimate + H2O (R03084, EC 4.2.1.10). Catalysed by 3-dehydroquinate dehydratase I: TVG0199907.
4) 3-Dehydroshikimate <=> Shikimate. Reaction R02413. No gene is listed for this step.
5) Shikimate <=> Shikimate 3-phosphate. ATP + Shikimate <=> ADP + Shikimate 3-phosphate (R02412, EC 2.7.1.71). Catalysed by shikimate kinase: TVG1385893.
6) Shikimate 3-phosphate <=> 5-O-(1-Carboxyvinyl)-3-phosphoshikimate. Phosphoenolpyruvate + Shikimate 3-phosphate <=> Orthophosphate + 5-O-(1-Carboxyvinyl)-3-phosphoshikimate (R03460, EC 2.5.1.19). Catalysed by 3-phosphoshikimate 1-carboxyvinyltransferase: TVG1387115.
7) 5-O-(1-Carboxyvinyl)-3-phosphoshikimate <=> Chorismate. 5-O-(1-Carboxyvinyl)-3-phosphoshikimate <=> Chorismate + Orthophosphate (R01714, EC 4.2.3.5). Catalysed by chorismate synthase: TVG0743399.

[Reaction sequence 8 (genes listed for only part of it)]
1) Ammonia <=> L-Glutamine. ATP + L-Glutamate + Ammonia <=> ADP + Orthophosphate + L-Glutamine (R00253, EC 6.3.1.2). Catalysed by glutamine synthetase: TVG1571797.
2) L-Glutamine <=> Carbamoyl phosphate. 2 ATP + L-Glutamine + HCO3- + H2O <=> 2 ADP + Orthophosphate + L-Glutamate + Carbamoyl phosphate (R00575, EC 6.3.5.5). Catalysed by carbamoyl-phosphate synthase large subunit: TVG0823863; carbamoyl-phosphate synthase small subunit: TVG0820736.
3) Carbamoyl phosphate <=> L-Citrulline. Carbamoyl phosphate + L-Ornithine <=> Orthophosphate + L-Citrulline (R01398, EC 2.1.3.3). Catalysed by ornithine carbamoyltransferase: TVG0283269.
4) L-Citrulline <=> N-(L-Arginino)succinate. ATP + L-Citrulline + L-Aspartate <=> AMP + Diphosphate + N-(L-Arginino)succinate (R01954, EC 6.3.4.5). Catalysed by argininosuccinate synthase: TVG0979194.
5) N-(L-Arginino)succinate <=> L-Arginine. N-(L-Arginino)succinate <=> Fumarate + L-Arginine (R01086, EC 4.3.2.1). Catalysed by argininosuccinate lyase: TVG0980504.
6) L-Arginine <=> CO2 + Ammonia. Reaction R13308. No gene is listed for this step.

[Reaction sequence 9 (genes listed for only part of it)]
1) Acetyl-CoA + Oxaloacetate <=> Citrate. Citrate + CoA <=> Acetyl-CoA + H2O + Oxaloacetate (R00351, EC 2.3.3.1). Catalysed by citrate synthase: TVG0252956.
2) Citrate <=> cis-Aconitate. Citrate <=> cis-Aconitate + H2O (R01325, EC 4.2.1.3). Catalysed by aconitate hydratase: TVG0196114.
3) cis-Aconitate <=> Isocitrate. Isocitrate <=> cis-Aconitate + H2O (R01900, EC 4.2.1.3). Catalysed by aconitate hydratase: TVG0196114.
4) Isocitrate <=> Glyoxylate. Reaction R00479. No gene is listed for this step.
5) Acetyl-CoA + Glyoxylate => (S)-Malate. Reaction R00472 or R00473 then R10612. No gene is listed for this step.
6) (S)-Malate <=> Oxaloacetate. (S)-Malate + NAD+ <=> Oxaloacetate + NADH + H+ (R00342, EC 1.1.1.37). Catalysed by malate dehydrogenase: TVG1151701.

[Reaction sequence 10 (genes listed for only part of it)]
1) L-Aspartate <=> 4-Phospho-L-aspartate. Reaction R00480. No gene is listed for this step.
2) 4-Phospho-L-aspartate <=> L-Aspartate 4-semialdehyde. Reaction R02291. No gene is listed for this step.
3) L-Aspartate 4-semialdehyde <=> L-Homoserine. L-Homoserine + NAD+ <=> L-Aspartate 4-semialdehyde + NADH + H+ (R01773, EC 1.1.1.3). Catalysed by homoserine dehydrogenase: TVG0375766. Alternatively: L-Homoserine + NADP+ <=> L-Aspartate 4-semialdehyde + NADPH + H+ (R01775, EC 1.1.1.3). Catalysed by homoserine dehydrogenase: TVG0375766.
4) L-Homoserine <=> O-Phospho-L-homoserine. ATP + L-Homoserine <=> ADP + O-Phospho-L-homoserine (R01771, EC 2.7.1.39). Catalysed by homoserine kinase: TVG1060320.
5) O-Phospho-L-homoserine <=> L-Threonine. O-Phospho-L-homoserine + H2O <=> L-Threonine + Orthophosphate (R01466, EC 4.2.3.1). Catalysed by threonine synthase: TVG0071521, TVG0766521.

[Further reactions]
  3-Oxo-OPC8-CoA <=> OPC6-CoA. OPC6-CoA + Acetyl-CoA <=> CoA + 3-Oxo-OPC8-CoA (R07891, EC 2.3.1.16). Catalysed by acetyl-CoA acyltransferase: TVG1370641.
  3-Oxo-OPC6-CoA <=> OPC4-CoA. OPC4-CoA + Acetyl-CoA <=> CoA + 3-Oxo-OPC6-CoA (R07895, EC 2.3.1.16). Catalysed by acetyl-CoA acyltransferase: TVG1370641.
  3-Oxo-OPC4-CoA <=> (+)-7-Isojasmonic acid CoA. (+)-7-Isojasmonic acid CoA + Acetyl-CoA <=> CoA + 3-Oxo-OPC4-CoA (R07899, EC 2.3.1.16). Catalysed by acetyl-CoA acyltransferase: TVG1370641.
  (1R,6R)-6-Hydroxy-2-succinylcyclohexa-2,4-diene-1-carboxylate <=> 2-Succinylbenzoate. 2-Succinylbenzoate + H2O <=> (1R,6R)-6-Hydroxy-2-succinylcyclohexa-2,4-diene-1-carboxylate (R04031, EC 4.2.1.113). Catalysed by o-succinylbenzoate synthase: TVG1418445.
  3-(Imidazol-4-yl)-2-oxopropyl phosphate <=> L-Histidinol phosphate. L-Histidinol phosphate + 2-Oxoglutarate <=> 3-(Imidazol-4-yl)-2-oxopropyl phosphate + L-Glutamate (R03243, EC 2.6.1.9). Catalysed by histidinol-phosphate aminotransferase: TVG0077159.
  2-Phosphoglycolate <=> Glycolate. 2-Phosphoglycolate + H2O <=> Glycolate + Orthophosphate (R01334, EC 3.1.3.18). Catalysed by phosphoglycolate phosphatase: TVG0993131; phosphoglycolate phosphatase: TVG0294815.
  Glycolate + Oxygen <=> Glyoxylate + Hydrogen peroxide (R00475, EC 1.1.3.15). Catalysed by glycolate dehydrogenase FAD-linked subunit: TVG0585220.
  Glyoxylate + L-Glutamate <=> 2-Oxoglutarate + Glycine. Glycine + 2-Oxoglutarate <=> Glyoxylate + L-Glutamate (R00372, EC 2.6.1.-). Catalysed by 2-aminoadipate transaminase: TVG0393535.
  Glycine <=> L-Serine. 5,10-Methylenetetrahydrofolate + Glycine + H2O <=> Tetrahydrofolate + L-Serine (R00945, EC 2.1.2.1). Catalysed by glycine hydroxymethyltransferase: TVG0048225, TVG0811706.
  Glycine <=> Ammonia. Glycine + Tetrahydrofolate + NAD+ <=> 5,10-Methylenetetrahydrofolate + Ammonia + CO2 + NADH + H+ (R01221, EC 1.4.1.27). Catalysed by glycine cleavage system P protein (glycine dehydrogenase) subunit 1: TVG0309943; glycine cleavage system P protein (glycine dehydrogenase) subunit 2: TVG0311358; dihydrolipoyl dehydrogenase: TVG0102621, TVG1458424; glycine cleavage system T protein (aminomethyltransferase): TVG0060439; glycine cleavage system H protein: TVG0303364.
  GTP <=> 2,5-Diamino-6-(5-phospho-D-ribosylamino)pyrimidin-4(3H)-one. GTP + 4 H2O <=> Formate + 2,5-Diamino-6-(5-phospho-D-ribosylamino)pyrimidin-4(3H)-one + 2 Orthophosphate (R00425, EC 3.5.4.25). Catalysed by GTP cyclohydrolase II: TVG0563044.
  FMN <=> FAD. ATP + FMN <=> Diphosphate + FAD (R00161, EC 2.7.7.2). Catalysed by FAD synthetase: TVG1279046.
  Demethylmenaquinol <=> Menaquinol. Demethylmenaquinol + S-Adenosyl-L-methionine <=> Menaquinol + S-Adenosyl-L-homocysteine (R09736, EC 2.1.1.163). Catalysed by demethylmenaquinone methyltransferase / 2-methoxy-6-polyprenyl-1,4-benzoquinol methylase: TVG1083723.
  4-Hydroxybenzoate + all-trans-Polyprenyl diphosphate <=> 4-Hydroxy-3-polyprenylbenzoate. all-trans-Polyprenyl diphosphate + 4-Hydroxybenzoate <=> 4-Hydroxy-3-polyprenylbenzoate + Diphosphate (R05000, EC 2.5.1.39). Catalysed by 4-hydroxybenzoate polyprenyltransferase: TVG0396861.
  4-Hydroxy-3-polyprenylbenzoate <=> 2-Polyprenylphenol. 2-Polyprenylphenol + CO2 <=> 4-Hydroxy-3-polyprenylbenzoate (R04985, EC 4.1.1.98). Catalysed by 4-hydroxy-3-polyprenylbenzoate decarboxylase: TVG0397730; flavin prenyltransferase: TVG0450298.
  2-Methoxy-6-all-trans-polyprenyl-1,4-benzoquinol <=> 5-Methoxy-2-methyl-3-(all-trans-polyprenyl)benzene-1,4-diol. S-Adenosyl-L-methionine + 2-Methoxy-6-all-trans-polyprenyl-1,4-benzoquinol <=> S-Adenosyl-L-homocysteine + 5-Methoxy-2-methyl-3-(all-trans-polyprenyl)benzene-1,4-diol (R09737, EC 2.1.1.201). Catalysed by demethylmenaquinone methyltransferase / 2-methoxy-6-polyprenyl-1,4-benzoquinol methylase: TVG1083723.
  D-Fructose 6-phosphate <=> D-Mannose 6-phosphate. D-Mannose 6-phosphate <=> D-Fructose 6-phosphate (R00772, EC 5.3.1.8). Catalysed by glucose/mannose-6-phosphate isomerase: TVG1514630.
  D-Mannose 6-phosphate <=> D-Mannose 1-phosphate (R01818, EC 5.4.2.8). Catalysed by phosphomannomutase / phosphoglucomutase: TVG0612677.
  D-Mannose 1-phosphate <=> GDP-mannose. GTP + D-Mannose 1-phosphate <=> Diphosphate + GDP-mannose (R00885, EC 2.7.7.13). Catalysed by mannose-1-phosphate guanylyltransferase: TVG0079558.
  Indoleglycerol phosphate <=> Indole. Indoleglycerol phosphate <=> Indole + D-Glyceraldehyde 3-phosphate (R02340, EC 4.2.1.20). Catalysed by tryptophan synthase alpha chain: TVG1081798; tryptophan synthase beta chain: TVG0983765.
  L-Methionine <=> S-Adenosyl-L-methionine. Orthophosphate + Diphosphate + S-Adenosyl-L-methionine <=> ATP + L-Methionine + H2O (R00177, EC 2.5.1.6). Catalysed by S-adenosylmethionine synthetase: TVG0012665.
  meso-2,6-Diaminoheptanedioate <=> L-Lysine. meso-2,6-Diaminoheptanedioate <=> L-Lysine + CO2 (R00451, EC 4.1.1.20). Catalysed by diaminopimelate decarboxylase: TVG0827631.
  Prephenate <=> Phenylpyruvate. Prephenate <=> Phenylpyruvate + H2O + CO2 (R01373, EC 4.2.1.51). Catalysed by prephenate dehydratase: TVG0891777.
  Phenylpyruvate <=> L-Phenylalanine. L-Phenylalanine + 2-Oxoglutarate <=> Phenylpyruvate + L-Glutamate (R00694, EC 2.6.1.1, 2.6.1.9). Catalysed by aspartate aminotransferase: TVG0882679, TVG1059341; histidinol-phosphate aminotransferase: TVG0077159.
  Fe-coproporphyrin III <=> Heme. Fe-coproporphyrin III + 2 S-Adenosyl-L-methionine <=> Heme + 2 CO2 + 2 5'-Deoxyadenosine + 2 L-Methionine (R12002, EC 1.3.98.6). Catalysed by AdoMet-dependent heme synthase: TVG0874800.
  L-Arogenate <=> L-Phenylalanine. L-Arogenate <=> L-Phenylalanine + H2O + CO2 (R00691, EC 4.2.1.51). Catalysed by prephenate dehydratase: TVG0891777.
  O-Acetyl-L-serine + Hydrogen sulfide <=> L-Cysteine. O-Acetyl-L-serine + Hydrogen sulfide <=> L-Cysteine + Acetate (R00897, EC 2.5.1.47). Catalysed by cysteine synthase: TVG0578372.
  trans,trans-Farnesyl diphosphate <=> all-trans-Octaprenyl diphosphate. trans,trans-Farnesyl diphosphate + 5 Isopentenyl diphosphate <=> all-trans-Octaprenyl diphosphate + 5 Diphosphate (R09248, EC 2.5.1.90). Catalysed by octaprenyl-diphosphate synthase: TVG1113858.
  Acetate <=> Acetyl-CoA. ATP + Acetate + CoA <=> AMP + Diphosphate + Acetyl-CoA (R00235, EC 6.2.1.1). Catalysed by acetyl-CoA synthetase: TVG1206092, TVG1328971, TVG1331499.
  Propanoyl-CoA + Acetyl-CoA <=> 2-Methylacetoacetyl-CoA. Propanoyl-CoA + Acetyl-CoA <=> CoA + 2-Methylacetoacetyl-CoA (R00927, EC 2.3.1.16). Catalysed by acetyl-CoA acyltransferase: TVG1370641.
  Malonyl-CoA <=> Dodecanoyl-[acyl-carrier protein]. Malonyl-CoA + Acetyl-CoA <=> Dodecanoyl-[acyl-carrier protein] (R11671). Catalysed by 3-oxoacyl-[acyl-carrier protein] reductase: TVG0720035, TVG1417421, TVG1479238.
  L-Aspartate <=> Oxaloacetate. L-Aspartate + 2-Oxoglutarate <=> Oxaloacetate + L-Glutamate (R00355, EC 2.6.1.1). Catalysed by aspartate aminotransferase: TVG0882679, TVG1059341.
  Glycerone phosphate <=> sn-Glycerol 1-phosphate. sn-Glycerol 1-phosphate + NAD+ <=> Glycerone phosphate + NADH + H+ (R05679, EC 1.1.1.261). Catalysed by glycerol-1-phosphate dehydrogenase [NAD(P)+]: TVG1288826.
  sn-Glycerol 1-phosphate <=> 3-(O-Geranylgeranyl)-sn-glycerol 1-phosphate. Geranylgeranyl diphosphate + sn-Glycerol 1-phosphate <=> Diphosphate + 3-(O-Geranylgeranyl)-sn-glycerol 1-phosphate (R04158, EC 2.5.1.41). Catalysed by phosphoglycerol geranylgeranyltransferase: TVG0750626.
  3-(O-Geranylgeranyl)-sn-glycerol 1-phosphate <=> 2,3-Bis-(O-geranylgeranyl)-sn-glycerol 1-phosphate. Geranylgeranyl diphosphate + 3-(O-Geranylgeranyl)-sn-glycerol 1-phosphate <=> Diphosphate + 2,3-Bis-(O-geranylgeranyl)-sn-glycerol 1-phosphate (R04520, EC 2.5.1.42). Catalysed by geranylgeranylglycerol-phosphate geranylgeranyltransferase: TVG0751384.
  2,3-Bis-(O-geranylgeranyl)-sn-glycerol 1-phosphate <=> CDP-2,3-bis-(O-geranylgeranyl)-sn-glycerol. CTP + 2,3-Bis-(O-geranylgeranyl)-sn-glycerol 1-phosphate <=> Diphosphate + CDP-2,3-bis-(O-geranylgeranyl)-sn-glycerol (R08966, EC 2.7.7.67). Catalysed by CDP-2,3-bis-(O-geranylgeranyl)-sn-glycerol synthase: TVG0192666.
  2,3-Bis-(O-geranylgeranyl)-sn-glycerol 1-phosphate <=> 2,3-Bis-(O-phytanyl)-sn-glycerol 1-phosphate. 2,3-Bis-(O-phytanyl)-sn-glycerol 1-phosphate + 8 NAD+ <=> 2,3-Bis-(O-geranylgeranyl)-sn-glycerol 1-phosphate + 8 NADH + 8 H+ (R10325, EC 1.3.1.101). Catalysed by digeranylgeranylglycerophospholipid reductase: TVG1046096, TVG1579590.
  2,3-Bis-(O-geranylgeranyl)-sn-glycerol 1-phosphate <=> 2,3-Bis-(O-phytanyl)-sn-glycerol 1-phosphate. 2,3-Bis-(O-phytanyl)-sn-glycerol 1-phosphate + 8 NADP+ <=> 2,3-Bis-(O-geranylgeranyl)-sn-glycerol 1-phosphate + 8 NADPH + 8 H+ (R10326, EC 1.3.1.101). Catalysed by digeranylgeranylglycerophospholipid reductase: TVG1046096, TVG1579590.
  2,3-Bis-(O-geranylgeranyl)-sn-glycerol 1-phosphate <=> 2,3-Bis-(O-phytanyl)-sn-glycerol 1-phosphate. 2,3-Bis-(O-phytanyl)-sn-glycerol 1-phosphate + Acceptor <=> 2,3-Bis-(O-geranylgeranyl)-sn-glycerol 1-phosphate + Reduced acceptor (R10331, EC 1.3.7.11). Catalysed by digeranylgeranylglycerophospholipid reductase: TVG1046096, TVG1579590.
  Glycerone phosphate <=> sn-Glycerol 1-phosphate. sn-Glycerol 1-phosphate + NADP+ <=> Glycerone phosphate + NADPH + H+ (R05680, EC 1.1.1.261). Catalysed by glycerol-1-phosphate dehydrogenase [NAD(P)+]: TVG1288826.
  Pyruvate <=> Phosphoenolpyruvate. ATP + Pyruvate <=> ADP + Phosphoenolpyruvate (R00200, EC 2.7.1.40). Catalysed by pyruvate kinase: TVG1076108.

This pathway is Biosynthesis of secondary metabolites - Thermoplasma volcanium.
KEGG pathway tvo01110
Class: Pathway map
